Cardiolipin Biosynthesis CL(10:0/12:0/i-12:0/15:0) (SMP0176757, PW178449)

Organism: Homo sapiens
Category: Metabolic

Reactions among these elements:
1. Dihydroxyacetone phosphate + NADH => Glycerol 3-phosphate + NAD; enzyme: Glycerol-3-phosphate dehydrogenase [NAD(+)], cytoplasmic (GPD1)
2. Decanoyl-CoA + Glycerol 3-phosphate => Coenzyme A + LysoPA(10:0/0:0); enzyme: Glycerol-3-phosphate acyltransferase (GPAM), glycerol-3-phosphate acyltransferase
3. LysoPA(10:0/0:0) + Lauroyl-CoA => Coenzyme A + PA(10:0/12:0); enzyme: 1-Acyl-sn-glycerol-3-phosphate acyltransferase epsilon

Proteins:
Glycerol-3-phosphate dehydrogenase [NAD(+)], cytoplasmic (GPD1, P21695); 1-Acyl-sn-glycerol-3-phosphate acyltransferase epsilon (AGPAT5, Q9NUQ2); Phosphatidate cytidylyltransferase 2 (CDS2, O95674); CDP-diacylglycerol--glycerol-3-phosphate 3-phosphatidyltransferase, mitochondrial (PGS1, Q32NB8); Phosphatidylglycerophosphatase and protein-tyrosine phosphatase 1 (PTPMT1, Q8WUK0); Cardiolipin synthase (CRLS1, Q9UJA2); Glycerol-3-phosphate acyltransferase

Genes in the diagram:
GPAM

Metabolites:
CDP-DG(10:0/12:0); Coenzyme A; Cytidine monophosphate; Cytidine triphosphate; Decanoyl-CoA; Dihydroxyacetone phosphate; Glycerol 3-phosphate; Hydrogen Ion; Lauroyl-CoA; LysoPA(10:0/0:0); NAD; NADH; PA(10:0/12:0); PG(16:0/16:0); PGP(10:0/12:0); Phosphate; Pyrophosphate; Water

Summary:
Cardiolipin (CL) is an important component of the inner mitochondrial membrane where it constitutes about 20% of the total lipid composition. It is essential for the optimal function of numerous enzymes that are involved in mitochondrial energy metabolism (Wikipedia). Cardiolipin biosynthesis occurs mainly in the mitochondria, but there also exists an alternative synthesis route for CDP-diacylglycerol that takes place in the endoplasmic reticulum. This second route may supplement this pathway. All membrane-localized enzymes are coloured dark green in the image. First, dihydroxyacetone phosphate (or glycerone phosphate) from glycolysis is used by the cytosolic enzyme glycerol-3-phosphate dehydrogenase [NAD(+)] to synthesize sn-glycerol 3-phosphate. Second, the mitochondrial outer membrane enzyme glycerol-3-phosphate acyltransferase esterifies an acyl-group to the sn-1 position of sn-glycerol 3-phosphate to form 1-acyl-sn-glycerol 3-phosphate (lysophosphatidic acid or LPA). Third, the enzyme 1-acyl-sn-glycerol-3-phosphate acyltransferase converts LPA into phosphatidic acid (PA or 1,2-diacyl-sn-glycerol 3-phosphate) by esterifying an acyl-group to the sn-2 position of the glycerol backbone. PA is then transferred to the inner mitochondrial membrane to continue cardiolipin synthesis. Fourth, magnesium-dependent phosphatidate cytidylyltransferase catalyzes the conversion of PA into CDP-diacylglycerol. Fifth, CDP-diacylglycerol--glycerol-3-phosphate 3-phosphatidyltransferase synthesizes phosphatidylglycerophosphate (PGP). Sixth, phosphatidylglycerophosphatase and protein-tyrosine phosphatase dephosphorylates PGP to form phosphatidylglycerol (PG). Last, cardiolipin synthase catalyzes the synthesis of cardiolipin by transferring a phosphatidyl group from a second CDP-diacylglycerol to PG. It requires a divalent metal cation cofactor.

References:
PMID 16678169, PMID 21173190, PMID 22409430, PMID 16460752, PMID 24549054, PMID 7772607, PMID 14702039, PMID 17974005